Glycerophospholipid metabolism in Staphylococcus epidermidis NIHLM023 (part 2 of 2)
Subsystem of AGORA2 Staphylococcus epidermidis NIHLM023, a genome-scale metabolic model of Staphylococcus epidermidis NIHLM023, version 2.01. It holds 177 reactions and 65 genes.

89. isohexadecanoyl-1-acylglycerol-3-phosphate O-acyltransferase, EC 2.3.1.51
   1-isohexadecanoyl-sn-glycerol 3-phosphate (14-methyl-pentadecanoyl, iso-C16) + fa6coa,Iso-C16:0 CoA Isohexadecanoyl-CoA => CoA + H+ + 1,2-diisohexadecanoyl-sn-glycerol 3-phosphate (14-methyl-pentadecanoyl, iso-C16)  (cytosol)
   Genes: HMPREF9983_RS06240 or WP_002499857.1

90. isohexadecanoyl-phosphatidate cytidylyltransferase, EC 2.7.7.41
   CTP + H+ + 1,2-diisohexadecanoyl-sn-glycerol 3-phosphate (14-methyl-pentadecanoyl, iso-C16) => CDP-1,2-diisohexadecanoylglycerol (14-methyl-pentadecanoyl, iso-C16) + Diphosphate  (cytosol)
   Genes: EQW00_RS07940 or HMPREF9983_RS10730

91. isohexadecanoyl-CDPdiacylglycerolsn-glycerol-3-phosphate 3-phosphatidyltransferase, EC 2.7.8.5
   CDP-1,2-diisohexadecanoylglycerol (14-methyl-pentadecanoyl, iso-C16) + Glycerol 3-phosphate => CMP + H+ + Phosphatidylglycerophosphate (14-methylpentadecanoyl, iso-C16)  (cytosol)
   Genes: HMPREF9983_RS10840 or WP_002446313.1

92. isoheptadecanoyl-glycerol-3-phosphate O-acyltransferase, EC 2.3.1.15
   Glycerol 3-phosphate + fa11coa, Iso-C17:0 CoA Isoheptadecanoyl-CoA => 1-isoheptadecanoyl-sn-glycerol 3-phosphate (15-methyl-hexadecanoyl, iso-C17) + CoA  (cytosol)
   Genes: plsY or (HMPREF9983_RS01465 and HMPREF9983_RS05745)

93. isoheptadecanoyl-1-acylglycerol-3-phosphate O-acyltransferase, EC 2.3.1.51
   1-isoheptadecanoyl-sn-glycerol 3-phosphate (15-methyl-hexadecanoyl, iso-C17) + fa11coa, Iso-C17:0 CoA Isoheptadecanoyl-CoA => CoA + 1,2-diisoheptadecanoyl-sn-glycerol 3-phosphate (15-methyl-hexadecanoyl, iso-C17)  (cytosol)
   Genes: HMPREF9983_RS06240 or WP_002499857.1

94. isoheptadecanoyl-phosphatidate cytidylyltransferase, EC 2.7.7.41
   CTP + H+ + 1,2-diisoheptadecanoyl-sn-glycerol 3-phosphate (15-methyl-hexadecanoyl, iso-C17) => CDP-1,2-diisoheptadecanoylglycerol (15-methyl-hexadecanoyl, iso-C17) + Diphosphate  (cytosol)
   Genes: EQW00_RS07940 or HMPREF9983_RS10730

95. isoheptadecanoyl-CDPdiacylglycerolsn-glycerol-3-phosphate 3-phosphatidyltransferase, EC 2.7.8.5
   CDP-1,2-diisoheptadecanoylglycerol (15-methyl-hexadecanoyl, iso-C17) + Glycerol 3-phosphate => CMP + H+ + Phosphatidylglycerophosphate (15-methyl-hexadecanoyl, iso-C17)  (cytosol)
   Genes: WP_002446313.1 or HMPREF9983_RS10840

96. isoheptadecanoyl-Phosphatidylglycerophosphate phosphohydrolase, EC 3.1.3.27
   H2O + Phosphatidylglycerophosphate (15-methyl-hexadecanoyl, iso-C17) => Phosphatidylglycerol (15-methyl-hexadecanoyl, iso-C17) + phosphate  (cytosol)

97. isoheptadecanoyl-CDPdiacylglycerol-serine O-phosphatidyltransferase, EC 2.7.8.8
   CDP-1,2-diisoheptadecanoylglycerol (15-methyl-hexadecanoyl, iso-C17) + L-serine => CMP + H+ + Phosphatidylserine (15-methyl-hexadecanoyl, iso-C17)  (cytosol)

98. isoheptadecanoyl-phosphatidylserine decarboxylase, EC 4.1.1.65
   H+ + Phosphatidylserine (15-methyl-hexadecanoyl, iso-C17) => CO2 + Phosphatidylethanolamine (15-methyl-hexadecanoyl, iso-C17)  (cytosol)

99. isoheptadecanoyl-phosphatidic acid phosphatase, EC 3.1.3.4
   H2O + 1,2-diisoheptadecanoyl-sn-glycerol 3-phosphate (15-methyl-hexadecanoyl, iso-C17) => 1,2-Diisoheptadecanoyl-sn-glycerol + phosphate  (cytosol)

100. isoheptadecanoyl-Diacylglycerol kinase, EC 2.7.1.107
   1,2-Diisoheptadecanoyl-sn-glycerol + ATP => ADP + H+ + 1,2-diisoheptadecanoyl-sn-glycerol 3-phosphate (15-methyl-hexadecanoyl, iso-C17)  (cytosol)
   Genes: WP_002446556.1 or HMPREF9983_RS07845 or WP_002473921.1

101. glycerol-3-phosphate cytidylyltransferase, EC 2.7.7.39
   CTP + Glycerol 3-phosphate + H+ => CDPglycerol + Diphosphate  (cytosol)
   Genes: HMPREF9983_RS00545 or tagD

102. Glycerol-3-Phosphate Dehydrogenase (NAD), EC 1.1.1.94
   Glycerol 3-phosphate + NAD+ <=> Dihydroxyacetone phosphate + H+ + NADH  (cytosol)
   Genes: HMPREF9983_RS08290 or HMPREF9983_RS08290

103. Alkaline Phosphatase, EC 3.1.3.1
   Dihydroxyacetone phosphate + H2O => glycerone + phosphate  (cytosol)
   Genes: HMPREF9983_RS09600 or WP_002447122.1 or WP_002447009.1

104. glycerol-3-phosphate dehydrogenase (NADP), EC 1.1.1.94
   Glycerol 3-phosphate + NADP+ => Dihydroxyacetone phosphate + H+ + NADPH  (cytosol)
   Genes: HMPREF9983_RS08290 or HMPREF9983_RS08290

105. glycerol-3-phosphate dehydrogenase (ubiquinone-8), EC 1.1.99.5
   Glycerol 3-phosphate + Ubiquinone-8 => Dihydroxyacetone phosphate + Ubiquinol-8  (cytosol)
   Genes: WP_002446326.1 or WP_002499775.1

106. glycerol-3-phosphate dehydrogenase (menaquinone-8), EC 1.1.99.5
   Glycerol 3-phosphate + Menaquinone 8 => Dihydroxyacetone phosphate + Menaquinol 8  (cytosol)
   Genes: HMPREF9983_RS10930

107. glycerol-3-phosphate dehydrogenase (demethylmenaquinone-8), EC 1.1.99.5
   2-Demethylmenaquinone 8 + Glycerol 3-phosphate => 2-Demethylmenaquinol 8 + Dihydroxyacetone phosphate  (cytosol)
   Genes: HMPREF9983_RS10930

108. glycerol 3 phosphate dehydrogenase FAD irreversible
   FAD + Glycerol 3-phosphate => Dihydroxyacetone phosphate + FADH2  (cytosol)
   Genes: HMPREF9983_RS10930 or (WP_002499775.1 or WP_002446326.1)

109. Glycerophosphodiester glycerophosphohydrolase
   Glycerophosphodiester + H2O <=> Glycerol 3-phosphate + H+ + alcohol  (cytosol)
   Genes: WP_002499852.1

110. Phosphatidylserine syntase (n-C18:0), EC 2.7.8.8
   CDP-1,2-dioctadecanoylglycerol + L-serine => CMP + H+ + phosphatidylserine (dioctadecanoyl, n-C18:0)  (cytosol)

111. Phosphatidylserine decarboxylase (n-C18:0), EC 4.1.1.65
   H+ + phosphatidylserine (dioctadecanoyl, n-C18:0) => CO2 + phosphatidylethanolamine (dioctadecanoyl, n-C18:0)  (cytosol)

112. anteisopentadecanoyl-UDP-glucosyltransferase (monoglucosyl)
   1,2-Dianteisopentadecanoyl-sn-glycerol + UDPglucose <=> H+ + Monoglucosyl-1,2 dianteisopentadecanoylglycerol + UDP  (cytosol)
   Genes: HMPREF9983_RS10320

113. anteisopentadecanoyl-UDP-glucosyltransferase (diglucosyl)
   Monoglucosyl-1,2 dianteisopentadecanoylglycerol + UDPglucose <=> Diglucosyl-1,2 dianteisopentadecanoylglycerol + H+ + UDP  (cytosol)
   Genes: HMPREF9983_RS10320

114. N-Acyl-L-amino-acid amidohydrolase
   N-Acyl-L-amino acid + H2O <=> R total + H+ + L-2-Amino acid  (cytosol)
   Genes: WP_002490461.1 or WP_002499745.1

115. 1,2-Diacyl-3-beta-D-galactosyl-sn-glycerol acylhydrolase
   D-Galactosyldiacylglycerol + 2 H2O <=> Galactosylglycerol + 2 R total + 2 H+  (cytosol)
   Genes: HMPREF9983_RS09205

116. apolipoprotein N acyl transferase, EC 2.3.1.-
   Acetyl-CoA + H2O + 2,3,4,5-Tetrahydrodipicolinate <=> N Acetyl L 2 amino 6 oxopimelate + CoA  (cytosol)
   Genes: 979211.3.1415.peg

117. 6-carboxyhexanoate-CoA ligase, EC 6.2.1.14
   ATP + CoA + Pimelate => AMP + Pimeloyl-CoA + Diphosphate  (cytosol)

118. CTP:D-fructose-6-phosphate 1-phosphotransferase
   CTP + D-Fructose 6-phosphate <=> CDP + D-Fructose 1,6-bisphosphate + H+  (cytosol)
   Genes: HMPREF9983_RS02335 or WP_002456016.1 or HMPREF9983_RS02340

119. diacylglycerol kinase (n-C12:0), EC 2.7.1.107
   1,2-Diacyl-sn-glycerol (didodecanoyl, n-C12:0) + ATP => ADP + H+ + 1,2-didodecanoyl-sn-glycerol 3-phosphate  (cytosol)
   Genes: HMPREF9983_RS07845 or WP_002473921.1 or WP_002446556.1

120. diacylglycerol kinase (n-C14:0), EC 2.7.1.107
   1,2-Diacyl-sn-glycerol (ditetradecanoyl, n-C14:0) + ATP => ADP + H+ + 1,2-ditetradecanoyl-sn-glycerol 3-phosphate  (cytosol)
   Genes: WP_002446556.1 or WP_002473921.1 or HMPREF9983_RS07845

121. diacylglycerol kinase (n-C14:1), EC 2.7.1.107
   1,2-Diacyl-sn-glycerol (ditetradec-7-enoyl, n-C14:1) + ATP => ADP + H+ + 1,2-ditetradec-7-enoyl-sn-glycerol 3-phosphate  (cytosol)
   Genes: WP_002473921.1 or HMPREF9983_RS07845 or WP_002446556.1

122. diacylglycerol kinase (n-C16:0), EC 2.7.1.107
   1,2-Diacyl-sn-glycerol (dihexadecanoyl, n-C16:0) + ATP => ADP + H+ + 1,2-dihexadecanoyl-sn-glycerol 3-phosphate  (cytosol)
   Genes: HMPREF9983_RS07845 or WP_002473921.1 or WP_002446556.1

123. diacylglycerol kinase (n-C16:1), EC 2.7.1.107
   1,2-Diacyl-sn-glycerol (dihexadec-9-enoyl, n-C16:1) + ATP => ADP + H+ + 1,2-dihexadec-9-enoyl-sn-glycerol 3-phosphate  (cytosol)
   Genes: WP_002446556.1 or WP_002473921.1 or HMPREF9983_RS07845

124. diacylglycerol kinase (n-C18:1), EC 2.7.1.107
   1,2-Diacyl-sn-glycerol (dioctadec-11-enoyl, n-C18:1) + ATP => ADP + H+ + 1,2-dioctadec-11-enoyl-sn-glycerol 3-phosphate  (cytosol)
   Genes: HMPREF9983_RS07845 or WP_002473921.1 or WP_002446556.1

125. Ethanolamine-Phosphate Cytidylyltransferase, EC 2.7.7.14
   (2-Aminoethyl)phosphonate + CTP + H+ => CMP-2-aminoethylphosphonate + Diphosphate  (cytosol)
   Genes: HMPREF9983_RS07720

126. Glycerol 1,2-cyclic phosphate 2-glycerophosphohydrolase
   Glycerol 1,2-cyclic phosphate + H2O <=> DL-Glyceryl 1-phosphate  (cytosol)
   Genes: WP_002499852.1

127. Glycerophosphodiester Phosphodiesterase (Glycerophosphocholine), EC 3.1.4.2, 3.1.4.46
   sn-Glycero-3-phosphocholine + H2O => Choline + Glycerol 3-phosphate + H+  (cytosol)
   Genes: (WP_002446196.1 or HMPREF9983_RS06270 or WP_002446049.1 or HMPREF9983_RS05340) or HMPREF9983_RS03205 or WP_002499852.1

128. Choline dehydrogenase (NADP)
   Choline + NADP+ <=> betaine aldehyde + H+ + NADPH  (cytosol)
   Genes: HMPREF9983_RS01125 or WP_002447093.1 or HMPREF9983_RS04075 or WP_002499635.1

129. Choline Kinase, EC 2.7.1.32
   ATP + Choline => ADP + choline phosphate(1-) + H+  (cytosol)
   Genes: WP_002445774.1 or HMPREF9983_RS02510

130. Phosphatidylcholine:Sterol O-Acyltransferase, EC 2.3.1.43
   cholesterol + Phosphatidylcholine => lysophosphatidylcholine + cholesterol ester  (cytosol)
   Genes: WP_002446828.1 or HMPREF9983_RS08770

131. Lysolecithin 2,3-acylmutase
   2-Acyl-Sn-Glycero-3-Phosphocholine <=> lysophosphatidylcholine  (cytosol)
   Genes: HMPREF9983_RS04605 or WP_002447825.1 or HMPREF9983_RS01700

132. Lysoplasmalogen Ethanolamine Phosphohydrolase, EC 3.1.4.38
   1-(1-Alkenyl)-Sn-Glycero-3-Phosphoethanolamine + H2O => 1-(1-Alkenyl)-Sn-Glycerol + O-phosphonatoethanaminium(1-) + H+  (cytosol)
   Genes: WP_023474267.1

133. Phosphoethanolamine Cytidyltransferase, EC 2.7.7.14
   CTP + O-phosphonatoethanaminium(1-) + H+ => CDP-ethanolamine(1-) + Diphosphate  (cytosol)
   Genes: HMPREF9983_RS07720

134. Alkyl Acylglycerol Phosphoethanolamine Transferase
   1-alkyl 2-acylglycerol + CDP-ethanolamine(1-) + H+ => 1-alkyl 2-acylglycerol 3-phosphoethanolamine + CMP + H2O  (cytosol)
   Genes: HMPREF9983_RS05520 or WP_002446226.1

135. S-Adenosyl-L-Methionine:Ethanolamine-Phosphate N-Methyltransferase, EC 2.1.1.103
   S-Adenosyl-L-methionine + O-phosphonatoethanaminium(1-) <=> N-methylethanolaminium phosphate(1-) + S-Adenosyl-L-homocysteine + H+  (cytosol)
   Genes: WP_002499877.1

136. CTP:N-methylethanolamine-phosphate cytidylyltransferase
   N-methylethanolaminium phosphate(1-) + CTP + H+ <=> CDP-N-methylethanolamine + Diphosphate  (cytosol)
   Genes: WP_002445744.1 or HMPREF9983_RS02305

137. anteisopentadecanoyl-Diacylglycerol kinase, EC 2.7.1.107
   1,2-Dianteisopentadecanoyl-sn-glycerol + ATP => ADP + H+ + 1,2-dianteisopentadecanoyl-sn-glycerol 3-phosphate (12-methyl-tetradecanoyl, anteiso-C15)  (cytosol)
   Genes: WP_002473921.1 or HMPREF9983_RS07845 or WP_002446556.1

138. isohexadecanoyl-Diacylglycerol kinase, EC 2.7.1.107
   1,2-Diisohexadecanoyl-sn-glycerol + ATP => ADP + H+ + 1,2-diisohexadecanoyl-sn-glycerol 3-phosphate (14-methyl-pentadecanoyl, iso-C16)  (cytosol)
   Genes: WP_002473921.1 or HMPREF9983_RS07845 or WP_002446556.1

139. isopentadecanoyl-Diacylglycerol kinase, EC 2.7.1.107
   1,2-Diisopentadecanoyl-sn-glycerol + ATP => ADP + H+ + 1,2-diisopentadecanoyl-sn-glycerol 3-phosphate (13-methyl-tetradecanoyl, iso-C15)  (cytosol)
   Genes: HMPREF9983_RS07845 or WP_002473921.1 or WP_002446556.1

140. isotetradecanoyl-Diacylglycerol kinase, EC 2.7.1.107
   1,2-Diisotetradecanoyl-sn-glycerol + ATP => ADP + H+ + 1,2-diisotetradecanoyl-sn-glycerol 3-phosphate (12-methyl-tridecanoyl, iso-C14)  (cytosol)
   Genes: HMPREF9983_RS07845 or WP_002473921.1 or WP_002446556.1

141. Lysophospholipase L1 (2-acylglycerophosphoethanolamine, n-C12:0), EC 3.1.1.5
   1-Acyl-sn-glycero-3-phosphoethanolamine (n-C12:0) + H2O => laurate + sn-Glycero-3-phosphoethanolamine + H+  (cytosol)
   Genes: HMPREF9983_RS06090 or WP_002457339.1 or WP_002446716.1 or HMPREF9983_RS10935

142. Glycerophosphodiester phosphodiesterase (Glycerophosphoethanolamine), EC 3.1.4.46
   sn-Glycero-3-phosphoethanolamine + H2O => Ethanolamine + Glycerol 3-phosphate + H+  (cytosol)
   Genes: (WP_002446049.1 or HMPREF9983_RS05340 or HMPREF9983_RS06270 or WP_002446196.1) or HMPREF9983_RS03205 or WP_002499852.1

143. Lysophospholipase L1 (2-acylglycerophosphoethanolamine, n-C14:0), EC 3.1.1.5
   1-Acyl-sn-glycero-3-phosphoethanolamine (n-C14:0) + H2O => sn-Glycero-3-phosphoethanolamine + H+ + tetradecanoate (n-C14:0)  (cytosol)
   Genes: WP_002446716.1 or HMPREF9983_RS10935 or HMPREF9983_RS06090 or WP_002457339.1

144. Lysophospholipase L1 (2-acylglycerophosphoethanolamine, n-C14:1), EC 3.1.1.5
   1-Acyl-sn-glycero-3-phosphoethanolamine (n-C14:1) + H2O => sn-Glycero-3-phosphoethanolamine + H+ + tetradecenoate (n-C14:1)  (cytosol)
   Genes: WP_002446716.1 or HMPREF9983_RS10935 or HMPREF9983_RS06090 or WP_002457339.1

145. Lysophospholipase L1 (2-acylglycerophosphoethanolamine, n-C16:0), EC 3.1.1.5
   1-Acyl-sn-glycero-3-phosphoethanolamine (n-C16:0) + H2O => sn-Glycero-3-phosphoethanolamine + H+ + Hexadecanoate (n-C16:0)  (cytosol)
   Genes: HMPREF9983_RS06090 or WP_002457339.1 or WP_002446716.1 or HMPREF9983_RS10935

146. Lysophospholipase L1 (2-acylglycerophosphoethanolamine, n-C16:1), EC 3.1.1.5
   1-Acyl-sn-glycero-3-phosphoethanolamine (n-C16:1) + H2O => sn-Glycero-3-phosphoethanolamine + H+ + Hexadecenoate (n-C16:1)  (cytosol)
   Genes: HMPREF9983_RS10935 or WP_002446716.1 or WP_002457339.1 or HMPREF9983_RS06090

147. Lysophospholipase L1 (2-acylglycerophosphoethanolamine, n-C18:0), EC 3.1.1.5
   1-Acyl-sn-glycero-3-phosphoethanolamine (n-C18:0) + H2O => sn-Glycero-3-phosphoethanolamine + H+ + octadecanoate (n-C18:0)  (cytosol)
   Genes: WP_002457339.1 or HMPREF9983_RS06090 or HMPREF9983_RS10935 or WP_002446716.1

148. Lysophospholipase L1 (2-acylglycerophosphoethanolamine, n-C18:1), EC 3.1.1.5
   1-Acyl-sn-glycero-3-phosphoethanolamine (n-C18:1) + H2O => sn-Glycero-3-phosphoethanolamine + H+ + octadecenoate (n-C18:1)  (cytosol)
   Genes: WP_002457339.1 or HMPREF9983_RS06090 or HMPREF9983_RS10935 or WP_002446716.1

149. Lysophospholipase L1 (2-acylglycerophosphoglycerol, n-C12:0), EC 3.1.1.5
   1-Acyl-sn-glycero-3-phosphoglycerol (n-C12:0) + H2O => laurate + Glycerophosphoglycerol + H+  (cytosol)
   Genes: WP_002457339.1 or HMPREF9983_RS06090 or HMPREF9983_RS10935 or WP_002446716.1

150. Glycerophosphodiester phosphodiesterase (Glycerophosphoglycerol), EC 3.1.4.46
   Glycerophosphoglycerol + H2O => Glycerol 3-phosphate + Glycerol + H+  (cytosol)
   Genes: (WP_002446196.1 or HMPREF9983_RS06270 or HMPREF9983_RS05340 or WP_002446049.1) or HMPREF9983_RS03205

151. Lysophospholipase L1 (2-acylglycerophosphoglycerol, n-C14:0), EC 3.1.1.5
   1-Acyl-sn-glycero-3-phosphoglycerol (n-C14:0) + H2O => Glycerophosphoglycerol + H+ + tetradecanoate (n-C14:0)  (cytosol)
   Genes: WP_002446716.1 or HMPREF9983_RS10935 or HMPREF9983_RS06090 or WP_002457339.1

152. Lysophospholipase L1 (2-acylglycerophosphoglycerol, n-C14:1), EC 3.1.1.5
   1-Acyl-sn-glycero-3-phosphoglycerol (n-C14:1) + H2O => Glycerophosphoglycerol + H+ + tetradecenoate (n-C14:1)  (cytosol)
   Genes: WP_002457339.1 or HMPREF9983_RS06090 or HMPREF9983_RS10935 or WP_002446716.1

153. Lysophospholipase L1 (2-acylglycerophosphoglycerol, n-C16:0), EC 3.1.1.5
   1-Acyl-sn-glycero-3-phosphoglycerol (n-C16:0) + H2O => Glycerophosphoglycerol + H+ + Hexadecanoate (n-C16:0)  (cytosol)
   Genes: HMPREF9983_RS10935 or WP_002446716.1 or WP_002457339.1 or HMPREF9983_RS06090

154. Lysophospholipase L1 (2-acylglycerophosphoglycerol, n-C16:1), EC 3.1.1.5
   1-Acyl-sn-glycero-3-phosphoglycerol (n-C16:1) + H2O => Glycerophosphoglycerol + H+ + Hexadecenoate (n-C16:1)  (cytosol)
   Genes: HMPREF9983_RS10935 or WP_002446716.1 or WP_002457339.1 or HMPREF9983_RS06090

155. Lysophospholipase L1 (2-acylglycerophosphoglycerol, n-C18:0), EC 3.1.1.5
   1-Acyl-sn-glycero-3-phosphoglycerol (n-C18:0) + H2O => Glycerophosphoglycerol + H+ + octadecanoate (n-C18:0)  (cytosol)
   Genes: HMPREF9983_RS06090 or WP_002457339.1 or WP_002446716.1 or HMPREF9983_RS10935

156. Lysophospholipase L1 (2-acylglycerophosphoglycerol, n-C18:1), EC 3.1.1.5
   1-Acyl-sn-glycero-3-phosphoglycerol (n-C18:1) + H2O => Glycerophosphoglycerol + H+ + octadecenoate (n-C18:1)  (cytosol)
   Genes: HMPREF9983_RS10935 or WP_002446716.1 or WP_002457339.1 or HMPREF9983_RS06090

157. Lysophospholipase L2 (2-acylglycerophosphotidate, n-C12:0), EC 3.1.1.5
   2-dodecanoyl-sn-glycerol 3-phosphate + H2O => laurate + Glycerol 3-phosphate + 2 H+  (cytosol)
   Genes: WP_002446716.1 or HMPREF9983_RS10935 or HMPREF9983_RS06090 or WP_002457339.1

158. Lysophospholipase L2 (2-acylglycerophosphotidate, n-C14:0), EC 3.1.1.5
   2-tetradecanoyl-sn-glycerol 3-phosphate + H2O => Glycerol 3-phosphate + 2 H+ + tetradecanoate (n-C14:0)  (cytosol)
   Genes: HMPREF9983_RS06090 or WP_002457339.1 or WP_002446716.1 or HMPREF9983_RS10935

159. Lysophospholipase L2 (2-acylglycerophosphotidate, n-C14:1), EC 3.1.1.5
   2-tetradec-7-enoyl-sn-glycerol 3-phosphate + H2O => Glycerol 3-phosphate + 2 H+ + tetradecenoate (n-C14:1)  (cytosol)
   Genes: WP_002446716.1 or HMPREF9983_RS10935 or HMPREF9983_RS06090 or WP_002457339.1

160. Lysophospholipase L2 (2-acylglycerophosphotidate, n-C16:0), EC 3.1.1.5
   2-hexadecanoyl-sn-glycerol 3-phosphate + H2O => Glycerol 3-phosphate + 2 H+ + Hexadecanoate (n-C16:0)  (cytosol)
   Genes: WP_002457339.1 or HMPREF9983_RS06090 or HMPREF9983_RS10935 or WP_002446716.1

161. Lysophospholipase L2 (2-acylglycerophosphotidate, n-C16:1), EC 3.1.1.5
   2-hexadec-9-enoyl-sn-glycerol 3-phosphate + H2O => Glycerol 3-phosphate + 2 H+ + Hexadecenoate (n-C16:1)  (cytosol)
   Genes: WP_002446716.1 or HMPREF9983_RS10935 or HMPREF9983_RS06090 or WP_002457339.1

162. Lysophospholipase L2 (2-acylglycerophosphotidate, n-C18:0), EC 3.1.1.5
   2-octadecanoyl-sn-glycerol 3-phosphate + H2O => Glycerol 3-phosphate + 2 H+ + octadecanoate (n-C18:0)  (cytosol)
   Genes: WP_002457339.1 or HMPREF9983_RS06090 or HMPREF9983_RS10935 or WP_002446716.1

163. Lysophospholipase L2 (2-acylglycerophosphotidate, n-C18:1), EC 3.1.1.5
   2-octadec-11-enoyl-sn-glycerol 3-phosphate + H2O => Glycerol 3-phosphate + 2 H+ + octadecenoate (n-C18:1)  (cytosol)
   Genes: HMPREF9983_RS06090 or WP_002457339.1 or WP_002446716.1 or HMPREF9983_RS10935

164. Lysophospholipase L2 (2-acylglycerophosphoethanolamine, n-C12:0), EC 3.1.1.5
   2-Acyl-sn-glycero-3-phosphoethanolamine (n-C12:0) + H2O => laurate + sn-Glycero-3-phosphoethanolamine + H+  (cytosol)
   Genes: WP_002446716.1 or HMPREF9983_RS10935 or HMPREF9983_RS06090 or WP_002457339.1

165. Lysophospholipase L2 (2-acylglycerophosphoethanolamine, n-C14:0), EC 3.1.1.5
   2-Acyl-sn-glycero-3-phosphoethanolamine (n-C14:0) + H2O => sn-Glycero-3-phosphoethanolamine + H+ + tetradecanoate (n-C14:0)  (cytosol)
   Genes: HMPREF9983_RS10935 or WP_002446716.1 or WP_002457339.1 or HMPREF9983_RS06090

166. Lysophospholipase L2 (2-acylglycerophosphoethanolamine, n-C14:1), EC 3.1.1.5
   2-Acyl-sn-glycero-3-phosphoethanolamine (n-C14:1) + H2O => sn-Glycero-3-phosphoethanolamine + H+ + tetradecenoate (n-C14:1)  (cytosol)
   Genes: WP_002446716.1 or HMPREF9983_RS10935 or HMPREF9983_RS06090 or WP_002457339.1

167. Lysophospholipase L2 (2-acylglycerophosphoethanolamine, n-C16:0), EC 3.1.1.5
   2-Acyl-sn-glycero-3-phosphoethanolamine (n-C16:0) + H2O => sn-Glycero-3-phosphoethanolamine + H+ + Hexadecanoate (n-C16:0)  (cytosol)
   Genes: HMPREF9983_RS10935 or WP_002446716.1 or WP_002457339.1 or HMPREF9983_RS06090

168. Lysophospholipase L2 (2-acylglycerophosphoethanolamine, n-C16:1), EC 3.1.1.5
   2-Acyl-sn-glycero-3-phosphoethanolamine (n-C16:1) + H2O => sn-Glycero-3-phosphoethanolamine + H+ + Hexadecenoate (n-C16:1)  (cytosol)
   Genes: WP_002446716.1 or HMPREF9983_RS10935 or HMPREF9983_RS06090 or WP_002457339.1

169. Lysophospholipase L2 (2-acylglycerophosphoethanolamine, n-C18:0), EC 3.1.1.5
   2-Acyl-sn-glycero-3-phosphoethanolamine (n-C18:0) + H2O => sn-Glycero-3-phosphoethanolamine + H+ + octadecanoate (n-C18:0)  (cytosol)
   Genes: WP_002446716.1 or HMPREF9983_RS10935 or HMPREF9983_RS06090 or WP_002457339.1

170. Lysophospholipase L2 (2-acylglycerophosphoethanolamine, n-C18:1), EC 3.1.1.5
   2-Acyl-sn-glycero-3-phosphoethanolamine (n-C18:1) + H2O => sn-Glycero-3-phosphoethanolamine + H+ + octadecenoate (n-C18:1)  (cytosol)
   Genes: HMPREF9983_RS10935 or WP_002446716.1 or WP_002457339.1 or HMPREF9983_RS06090

171. Lysophospholipase L2 (2-acylglycerophosphoglycerol, n-C12:0), EC 3.1.1.5
   2-Acyl-sn-glycero-3-phosphoglycerol (n-C12:0) + H2O => laurate + Glycerophosphoglycerol + H+  (cytosol)
   Genes: WP_002457339.1 or HMPREF9983_RS06090 or HMPREF9983_RS10935 or WP_002446716.1

172. Lysophospholipase L2 (2-acylglycerophosphoglycerol, n-C14:0), EC 3.1.1.5
   2-Acyl-sn-glycero-3-phosphoglycerol (n-C14:0) + H2O => Glycerophosphoglycerol + H+ + tetradecanoate (n-C14:0)  (cytosol)
   Genes: WP_002457339.1 or HMPREF9983_RS06090 or HMPREF9983_RS10935 or WP_002446716.1

173. Lysophospholipase L2 (2-acylglycerophosphoglycerol, n-C14:1), EC 3.1.1.5
   2-Acyl-sn-glycero-3-phosphoglycerol (n-C14:1) + H2O => Glycerophosphoglycerol + H+ + tetradecenoate (n-C14:1)  (cytosol)
   Genes: HMPREF9983_RS06090 or WP_002457339.1 or WP_002446716.1 or HMPREF9983_RS10935

174. Lysophospholipase L2 (2-acylglycerophosphoglycerol, n-C16:0), EC 3.1.1.5
   2-Acyl-sn-glycero-3-phosphoglycerol (n-C16:0) + H2O => Glycerophosphoglycerol + H+ + Hexadecanoate (n-C16:0)  (cytosol)
   Genes: WP_002446716.1 or HMPREF9983_RS10935 or HMPREF9983_RS06090 or WP_002457339.1

175. Lysophospholipase L2 (2-acylglycerophosphoglycerol, n-C16:1), EC 3.1.1.5
   2-Acyl-sn-glycero-3-phosphoglycerol (n-C16:1) + H2O => Glycerophosphoglycerol + H+ + Hexadecenoate (n-C16:1)  (cytosol)
   Genes: WP_002457339.1 or HMPREF9983_RS06090 or HMPREF9983_RS10935 or WP_002446716.1

176. Lysophospholipase L2 (2-acylglycerophosphoglycerol, n-C18:0), EC 3.1.1.5
   2-Acyl-sn-glycero-3-phosphoglycerol (n-C18:0) + H2O => Glycerophosphoglycerol + H+ + octadecanoate (n-C18:0)  (cytosol)
   Genes: WP_002446716.1 or HMPREF9983_RS10935 or HMPREF9983_RS06090 or WP_002457339.1

177. Lysophospholipase L2 (2-acylglycerophosphoglycerol, n-C18:1), EC 3.1.1.5
   2-Acyl-sn-glycero-3-phosphoglycerol (n-C18:1) + H2O => Glycerophosphoglycerol + H+ + octadecenoate (n-C18:1)  (cytosol)
   Genes: WP_002446716.1 or HMPREF9983_RS10935 or HMPREF9983_RS06090 or WP_002457339.1